RBC3P_PC (z-haiman/RBC-GEM): Purine metabolism
Organism: an organism or community that the file does not name
9 reactions and 8 genes.
The model file names no subsystems; reactions are grouped by the subsystem or pathway that their identifiers have in BiGG, VMH, KEGG or MetaCyc, so a group may be only a fragment of its pathway.

- AMP [cytosol] + ATP [cytosol] + 4.2735 enzyme_ADK1 [protein compartment] <=> 2 ADP [cytosol] + 4.2735 enzyme_ADK1_rev [protein compartment]. Adenylate kinase (AMP:ATP) (EC 2.7.4.3), encoded by AK1. Rhea 12973; KEGG R00127; MetaNetX MNXR95450.
- Adenine [cytosol] + 5-Phospho-alpha-D-ribose 1-diphosphate [cytosol] + 4.2735 enzyme_ADPT [protein compartment] => AMP [cytosol] + Diphosphate [cytosol] + 4.2735 enzyme_ADPT_rev [protein compartment]. Adenine phosphoribosyltransferase (EC 2.4.2.7), encoded by APRT. Rhea 16609; KEGG R00190; MetaNetX MNXR95482.
- AMP [cytosol] + H2O [cytosol] + H+ [cytosol] + 4.2735 enzyme_AMPDA [protein compartment] => IMP [cytosol] + Ammonium [cytosol] + 4.2735 enzyme_AMPDA_rev [protein compartment]. Adenosine monophosphate deaminase (EC 3.5.4.17, 3.5.4.6), encoded by AMPD3. Rhea 14777; KEGG R00181; MetaNetX MNXR95824.
- H2O [cytosol] + IMP [cytosol] + 4.2735 enzyme_NTDIMP [protein compartment] => Inosine [cytosol] + Orthophosphate [cytosol] + 4.2735 enzyme_NTDIMP_rev [protein compartment]. 5'-nucleotidase (IMP) (EC 3.1.3.5), encoded by NT5C2. Rhea 27718; KEGG R01126; MetaNetX MNXR102030.
- Inosine [cytosol] + Orthophosphate [cytosol] + 4.2735 enzyme_PUNP5 [protein compartment] <=> Hypoxanthine [cytosol] + Alpha-D-Ribose 1-phosphate [cytosol] + 4.2735 enzyme_PUNP5_rev [protein compartment]. Purine-nucleoside phosphorylase (inosine) (EC 2.4.2.1), encoded by PNP. Rhea 27646; KEGG R01863; MetaNetX MNXR103347.
- Hypoxanthine [cytosol] + 5-Phospho-alpha-D-ribose 1-diphosphate [cytosol] + 4.2735 enzyme_HXPRT [protein compartment] => IMP [cytosol] + Diphosphate [cytosol] + 4.2735 enzyme_HXPRT_rev [protein compartment]. Hypoxanthine phosphoribosyltransferase (Hypoxanthine) (EC 2.4.2.8), encoded by HPRT1. Rhea 17973; KEGG R01132; MetaNetX MNXR100752.
- AMP [cytosol] + H2O [cytosol] + 4.2735 enzyme_NTDAMP [protein compartment] => Adenosine [cytosol] + Orthophosphate [cytosol] + 4.2735 enzyme_NTDAMP_rev [protein compartment]. 5'-nucleotidase (AMP) (EC 3.1.3.5), encoded by NT5C2. Rhea 29375; KEGG R00183; MetaNetX MNXR102037.
- Adenosine [cytosol] + H2O [cytosol] + H+ [cytosol] + 4.2735 enzyme_ADA [protein compartment] => Inosine [cytosol] + Ammonium [cytosol] + 4.2735 enzyme_ADA_rev [protein compartment]. Adenosine deaminase (EC 3.5.4.4), encoded by ADA. Rhea 24408; KEGG R01560; MetaNetX MNXR95432.
- Adenosine [cytosol] + ATP [cytosol] + 4.2735 enzyme_ADNK1 [protein compartment] => ADP [cytosol] + AMP [cytosol] + H+ [cytosol] + 4.2735 enzyme_ADNK1_rev [protein compartment]. Adenosine kinase (EC 2.7.1.20, 2.7.1.74), encoded by ADK. Rhea 20824; KEGG R00185; MetaNetX MNXR95456.